One subsystem of AGORA2 Helicobacter pylori NQ4191, a genome-scale metabolic model of Helicobacter pylori NQ4191, version 2.01: 3 reactions and 3 genes.
Reactions are grouped by the subsystem they have in other AGORA2 strains.

- CMP-N-acetyl-beta-neuraminate(2-) + alpha-N-acetylneuraminosyl-(2->3)-beta-D-galactosyl-(1->4)-beta-D-glucosylceramide(1-) <=> CMP + GD3 + H+ in the cytoplasm. CMP-N-acetylneuraminate:alpha-N-acetylneuraminyl-2,3-beta-D-galactoside alpha-2,8-N-acetylneuraminyltransferase, encoded by HPNQ4191_RS03135.
- alpha-N-Acetylneuraminyl-2,3-beta-D-galactosyl-R + CMP-N-acetyl-beta-neuraminate(2-) <=> alpha-N-Acetylneuraminyl-2,8-alpha-N-acetylneuraminyl-2,3-beta-D- galactosyl-R + CMP + H+ in the cytoplasm. CMP-N-acetylneuraminate:alpha-N-acetylneuraminyl-2,3-beta-D-galactoside alpha-2,8-N-acetylneuraminyltransferase, encoded by HPNQ4191_RS03135.
- D-Galactosyl-1,4-beta-D-glucosyl-R + UDP-D-galactose(2-) <=> D-Galactosyl-1,3-beta-D-galactosyl-1,4-beta-D-glucosyl-R + H+ + UDP in the cytoplasm. UDP-alpha-D-galactose:D-galactosyl-(1->4)-beta-D-glucosyl-R 3-beta-galactosyltransferase, encoded by HPNQ4191_RS06955 or WP_001142291.1.

Subsystem: N-glycan degradation